One subsystem of AGORA2 Blautia nov ERR2221410, a genome-scale metabolic model of Blautia nov ERR2221410, version 2.01: 3 reactions and 2 genes.

- D-Galactarate -> 5-Dehydro-4-deoxy-D-glucarate + H2O in the cytosol. galactarate dehydratase (EC 4.2.1.42), encoded by ERR2221410.contigs.RAST.CDS.2956. MetaNetX MNXR2498.
- D-glucarate(2-) -> 5-Dehydro-4-deoxy-D-glucarate + H2O in the cytosol. glucarate dehydratase (EC 4.2.1.40), encoded by ERR2221410.contigs.RAST.CDS.2954. MetaNetX MNXR2675.
- D-glucarate(2-) -> 2-Dehydro-3-deoxy-D-glucarate + H2O in the cytosol. D-glucarate hydro-lyase (EC 4.2.1.40), encoded by ERR2221410.contigs.RAST.CDS.2954. MetaNetX MNXR17798.

Genes: ERR2221410.contigs.RAST.CDS.2956, ERR2221410.contigs.RAST.CDS.2954

Subsystem: Ascorbate and aldarate metabolism